Pyruvate metabolism II: acetyl-CoA, acetogenesis from pyruvate in Leifsonia xyli subsp. xyli str. CTCB07
Subsystem of Leifsonia_xyli_subsp._xyli_str._CTCB07_SEED_model (yw595/SEED), a genome-scale metabolic model of Leifsonia xyli subsp. xyli str. CTCB07. It holds 4 reactions and 7 genes.

1. Acetaldehyde:NAD+ oxidoreductase (rxn00506), EC 1.2.1.5
   H2O + NAD + Acetaldehyde → NADH + Acetate + 2 H+  (cytosol)
   Genes: peg.1819

2. acetyl-CoA:enzyme N6-(dihydrolipoyl)lysine S-acetyltransferase (rxn01871), EC 2.3.1.12
   Acetyl-CoA + Dihydrolipoamide ⇌ CoA + S-Acetyldihydrolipoamide  (cytosol)
   Genes: peg.2005

3. 2-(alpha-Hydroxyethyl)thiamine diphosphate:lipoamide (rxn02342), EC 1.2.4.1
   Lipoamide + 2-Hydroxyethyl-ThPP ⇌ TPP + S-Acetyldihydrolipoamide  (cytosol)
   Genes: (peg.2006 and peg.2007) or (peg.732)

4. pyruvate:thiamin diphosphate acetaldehydetransferase (rxn00011), EC 1.2.4.1
   Pyruvate + TPP + H+ → CO2 + 2-Hydroxyethyl-ThPP  (cytosol)
   Genes: (peg.2006 and peg.2007) or (peg.732) or (peg.777 and peg.778)